A KEGG organism pathway
Organism: Streptomyces sp. MOE7 (Prokaryotes > Bacteria > Actinomycetota > Streptomyces)
Projected from a reference pathway through KEGG orthologs, so not all of it need apply to this organism.

Genes
  STRMOE7_14430: hypothetical protein [K19720]
  STRMOE7_16095: phosphopyruvate hydratase [K01689; EC 4.2.1.11]

This pathway is Cytoskeleton in muscle cells - Streptomyces sp. MOE7.
KEGG pathway stro04820
Class: Cellular Processes > Cell motility
